Urea cycle in Clostridium difficile R20291
Subsystem of AGORA2 Clostridium difficile R20291, a genome-scale metabolic model of Clostridium difficile R20291, version 2.01. It holds 7 reactions and 5 genes.

- Acetyl-CoA + L-glutamate → N-acetyl-L-glutamate(2-) + CoA + H+ in the cytosol. N-acetylglutamate synthase (EC 2.3.1.1), encoded by 645463.3.2083_19_1.peg or 645463.3.2083_19_1.peg. MetaNetX MNXR30582.
- N(2)-acetyl-L-ornithine + H2O ⇌ Acetate + Ornithine in the cytosol. Acetylornithine deacetylase, reversible (EC 3.5.1.14, 3.5.1.16), encoded by 645463.3.2081.peg. MetaNetX MNXR30607.
- Carbamoyl phosphate + Ornithine ⇌ L-citrulline + H+ + phosphate in the cytosol. ornithine carbamoyltransferase (EC 2.1.3.3), encoded by 645463.3.2080_21.peg. MetaNetX MNXR51003.
- H+ + Ornithine → CO2 + Putrescine in the cytosol. Ornithine Decarboxylase (EC 4.1.1.17), no gene assigned. Rhea 22967; KEGG R00670; MetaNetX MNXR102209.
- S-Adenosylmethioninamine + Putrescine → 5-Methylthioadenosine + H+ + Spermidine in the cytosol. Spermidine Synthase (EC 2.5.1.16), encoded by 645463.20.peg.887. KEGG R01920; MetaNetX MNXR95860.
- 2-acetamido-5-oxopentanoate + NADP+ + phosphate ⇌ N-acetyl-L-gamma-glutamyl phosphate(3-) + H+ + NADPH in the cytosol. N-acetyl-g-glutamyl-phosphate reductase (EC 1.2.1.38), encoded by 645463.3.2082.peg. MetaNetX MNXR571.
- L-arginine + H2O → Ornithine + Urea in the cytosol. Arginase (EC 3.5.3.1), no gene assigned. Rhea 20572; KEGG R00551; MetaNetX MNXR95945.

Genes: 645463.3.2083_19_1.peg, 645463.3.2081.peg, 645463.3.2082.peg, 645463.3.2080_21.peg, 645463.20.peg.887